# De Novo Triacylglycerol Biosynthesis TG(20:3(5Z,8Z,11Z)/20:5(5Z,8Z,11Z,14Z,17Z)/20:4(5Z,8Z,11Z,14Z)) (PW157570)

Organism: Bos taurus
Category: Metabolic
Propagated by homology from PW024234

## Reactions among these elements
1. Dihydroxyacetone phosphate + NADH => Glycerol 3-phosphate + NAD; enzyme: Glycerol-3-phosphate dehydrogenase [NAD(+)], cytoplasmic (GPD1)
2. Meadoyl-CoA + Glycerol 3-phosphate => Coenzyme A + LysoPA(20:3(5Z,8Z,11Z)/0:0); enzyme: Glycerol-3-phosphate acyltransferase (GNPAT)
3. LysoPA(20:3(5Z,8Z,11Z)/0:0) + Eicosapentaenoyl-CoA => Coenzyme A + PA(20:3(5Z,8Z,11Z)/20:5(5Z,8Z,11Z,14Z,17Z)); enzyme: 1-Acyl-sn-glycerol-3-phosphate acyltransferase (AGPAT1)
4. PA(20:3(5Z,8Z,11Z)/20:5(5Z,8Z,11Z,14Z,17Z)) + Water => DG(20:3(5Z,8Z,11Z)/20:5(5Z,8Z,11Z,14Z,17Z)/0:0) + Phosphate; enzyme: Phosphatidate phosphatase
5. DG(20:3(5Z,8Z,11Z)/20:5(5Z,8Z,11Z,14Z,17Z)/0:0) + Arachidonyl-CoA => TG(20:3(5Z,8Z,11Z)/20:5(5Z,8Z,11Z,14Z,17Z)/20:4(5Z,8Z,11Z,14Z)) + Coenzyme A; enzyme: Diacylglycerol O-acyltransferase

## Proteins
Glycerol-3-phosphate dehydrogenase [NAD(+)], cytoplasmic (GPD1, Q5EA88)

## Metabolites
Arachidonyl-CoA; Coenzyme A; DG(20:3(5Z,8Z,11Z)/20:5(5Z,8Z,11Z,14Z,17Z)/0:0); Dihydroxyacetone phosphate; Eicosapentaenoyl-CoA; Glycerol 3-phosphate; Hydrogen Ion; LysoPA(20:3(5Z,8Z,11Z)/0:0); Meadoyl-CoA; NAD; NADH; PA(20:3(5Z,8Z,11Z)/20:5(5Z,8Z,11Z,14Z,17Z)); Phosphate; TG(20:3(5Z,8Z,11Z)/20:5(5Z,8Z,11Z,14Z,17Z)/20:4(5Z,8Z,11Z,14Z)); Water

## Description
A triglyceride (TG, triacylglycerol, TAG, or triacylglyceride) is an ester derived from glycerol and three fatty acids. Triglycerides are the main constituents of body fat in humans and other animals, as well as vegetable fat. They are also present in the blood to enable the bidirectional transference of adipose fat and blood glucose from the liver, and are a major component of human skin oils. (Wikipedia) De novo biosynthesis of triglycerides is also known as the phosphatidic acid pathway, and it is mainly associated with the liver and adipose tissue. All membrane-localized enzymes are coloured dark green in the image. First, dihydroxyacetone phosphate (or glycerone phosphate) from glycolysis is used by the cytosolic enzyme glycerol-3-phosphate dehydrogenase [NAD(+)] to synthesize sn-glycerol 3-phosphate. Second, the mitochondrial outer membrane enzyme glycerol-3-phosphate acyltransferase esterifies an acyl-group to the sn-1 position of sn-glycerol 3-phosphate to form 1-acyl-sn-glycerol 3-phosphate (lysophosphatidic acid or LPA). The next three steps are localized to the endoplasmic reticulum membrane. The enzyme 1-acyl-sn-glycerol-3-phosphate acyltransferase converts LPA into phosphatidic acid (1,2-diacyl-sn-glycerol 3-phosphate) by esterifying an acyl-group to the sn-2 position of the glycerol backbone. Next, magnesium-dependent phosphatidate phosphatase catalyzes the conversion of phosphatidic acid into diacylglycerol. Last, the enzyme diacylglycerol O-acyltransferase synthesizes triacylglycerol from diacylglycerol and a fatty acyl-CoA.